One subsystem of AGORA2 Escherichia coli 2726800, a genome-scale metabolic model of Escherichia coli 2726800, version 2.01: 9 reactions and 10 genes.

1. (S)-3-Hydroxybutanoyl-coa[c] 3-epimerase, EC 5.1.2.3
   (S)-3-hydroxybutanoyl-CoA(4-) <=> (R)-3-hydroxybutanoyl-CoA(4-)  (cytosol)
   Genes: (EC2726800_RS14980 or EC2726800_RS23510) or (EC2726800_RS23510 or EC2726800_RS14980)
   MetaNetX MNXR6494

2. Acetyl-CoA:acetoacetyl-CoA transferase, reversible, EC 2.8.3.8
   Acetoacetyl-CoA + Acetate <=> Acetoacetate + Acetyl-CoA  (cytosol)
   Genes: (EC2726800_RS11390 or EC2726800_RS14140) and (EC2726800_RS11390 or EC2726800_RS14135)
   MetaNetX MNXR340

3. (R)-3-Hydroxybutanoate:NAD+ oxidoreductase, EC 1.1.1.30
   (R)-3-hydroxybutyrate + NAD+ <=> Acetoacetate + H+ + NADH  (cytosol)
   Genes: EC2726800_RS17480
   MetaNetX MNXR943

4. Acetyl-CoA:butyrate-CoA transferase, reversible, EC 2.8.3.8
   Acetate + Butanoyl-CoA <=> Acetyl-CoA + Butyrate  (cytosol)
   Genes: (EC2726800_RS11390 or EC2726800_RS14135) and (EC2726800_RS14140 or EC2726800_RS11390)
   MetaNetX MNXR980

5. glutaryl-CoA dehydrogenase, EC 1.3.8.6
   FAD + glutaryl-CoA(5-) + H+ => crotonoyl-CoA(4-) + CO2 + FADH2  (cytosol)
   MetaNetX MNXR83034

6. acyl-CoA dehydrogenase (butanoyl-CoA), EC 1.3.8.1
   crotonoyl-CoA(4-) + H+ + NADH <=> Butanoyl-CoA + NAD+  (cytosol)
   Genes: EC2726800_RS02050
   MetaNetX MNXR410

7. malate decarboxylating oxidoreductase (decarboxylating), EC 1.1.1.83
   D-Malate + NAD+ => CO2 + NADH + Pyruvate  (cytosol)
   Genes: EC2726800_RS11925 and EC2726800_RS11925
   MetaNetX MNXR3382

8. succinate-semialdehyde dehydrogenase (NAD), reversible, EC 1.2.1.16, 1.2.1.24
   H2O + NAD+ + Succinic semialdehyde <=> 2 H+ + NADH + Succinate  (cytosol)
   Genes: EC2726800_RS10045
   MetaNetX MNXR4909

9. succinate-semialdehyde dehydrogenase (NADP), reversible, EC 1.2.1.16
   H2O + NADP+ + Succinic semialdehyde <=> 2 H+ + NADPH + Succinate  (cytosol)
   Genes: EC2726800_RS17095
   MetaNetX MNXR4910

Subsystem: Butanoate metabolism